Enterobacter-Hormaechei (paromita98/RECONSTRUCTION-OF-GENOME-SCALE-METABOLIC-MODEL): bile acid biosynthesis, neutral pathway
Organism: Enterobacter hormaechei
12 reactions and 3 genes.

- NAD + Androsterone <=> H+ + NADH + Androstanedione in the cytosol. Androsterone:NAD+ oxidoreductase (EC 1.1.1.213), encoded by NZ_CP035385_1_854100_854900. KEGG R02476; MetaNetX MNXR107533.
- NADP + Androsterone <=> H+ + NADPH + Androstanedione in the cytosol. Androsterone:NADP+ oxidoreductase (EC 1.1.1.213), encoded by NZ_CP035385_1_854100_854900. KEGG R02477; MetaNetX MNXR107534.
- Propionyl-CoA + Choloyl-CoA <=> CoA + 3alpha,7alpha,12alpha-Trihydroxy-5beta-24-oxocholestanoyl-CoA in the cytosol. 3alpha,7alpha,12alpha-trihydroxy-5beta-cholanoyl-CoA:propanoyl-CoA C-acyltransferase (EC 2.3.1.176, 2.3.1.154), encoded by NZ_CP035385_1_2227434_2228636 or NZ_CP035385_1_4611941_4613101. KEGG R03719; MetaNetX MNXR108369.
- NAD + 5beta-Cholestane-3alpha,7alpha-diol <=> H+ + NADH + 7alpha-Hydroxy-5beta-cholestan-3-one in the cytosol. 3alpha,7alpha-Dihydroxy-5beta-cholestane:NAD+ oxidoreductase (B-specific) (EC 1.1.1.213), encoded by NZ_CP035385_1_854100_854900. KEGG R04818; MetaNetX MNXR109139.
- NADP + 5beta-Cholestane-3alpha,7alpha-diol <=> H+ + NADPH + 7alpha-Hydroxy-5beta-cholestan-3-one in the cytosol. 3alpha,7alpha-Dihydroxy-5beta-cholestane:NADP+ oxidoreductase (B-specific) (EC 1.1.1.213), encoded by NZ_CP035385_1_854100_854900. KEGG R04819; MetaNetX MNXR109140.
- NAD + 3alpha,7alpha,12alpha-Trihydroxycoprostane <=> H+ + NADH + 7alpha,12alpha-Dihydroxy-5beta-cholestan-3-one in the cytosol. 3alpha,7alpha,12alpha-Trihydroxy-5beta-cholestane:NAD+ oxidoreductase (B-specific) (EC 1.1.1.213), encoded by NZ_CP035385_1_854100_854900. KEGG R04824; MetaNetX MNXR109142.
- NADP + 3alpha,7alpha,12alpha-Trihydroxycoprostane <=> H+ + NADPH + 7alpha,12alpha-Dihydroxy-5beta-cholestan-3-one in the cytosol. 3alpha,7alpha,12alpha-Trihydroxy-5beta-cholestane:NADP+ oxidoreductase (B-specific) (EC 1.1.1.213), encoded by NZ_CP035385_1_854100_854900. KEGG R04825; MetaNetX MNXR109143.
- Propionyl-CoA + 4,8,12-Trimethyltridecanoyl-CoA <=> CoA + 3-Oxopristanoyl-CoA in the cytosol. 4,8,12-Trimethyltridecanoyl-CoA:propanoyl-CoA C2-4,8,12-trimethyltridecanoyltransferase (EC 2.3.1.176, 2.3.1.154), encoded by NZ_CP035385_1_2227434_2228636 or NZ_CP035385_1_4611941_4613101. KEGG R05330; MetaNetX MNXR109488.
- H+ + NADPH + 5alpha-Pregnane-3,20-dione <=> NADP + 3-alpha-OH DHP in the cytosol. 3alpha-hydroxy-5alpha-pregnan-20-one:NADP+ 3-oxidoreductase(A-specific) (EC 1.1.1.213), encoded by NZ_CP035385_1_854100_854900. KEGG R07138, R08957; MetaNetX MNXR110839.
- Propionyl-CoA + Chenodeoxycholoyl-CoA <=> CoA + 3alpha,7alpha-Dihydroxy-5beta-24-oxocholestanoyl-CoA in the cytosol. Propanoyl-CoA:acetyl-CoA C-acyltransferase (EC 2.3.1.176, 2.3.1.154), encoded by NZ_CP035385_1_2227434_2228636 or NZ_CP035385_1_4611941_4613101. KEGG R04811; MetaNetX MNXR109135.
- H+ + NADPH + Allopregnane-21-ol-3,20-dione <=> NADP + 5-alpha-THDOC in the cytosol. 3alpha,21-dihydroxy-5alpha-pregnan-20-one:NADP+ 3-oxidoreductase(A-specific) (EC 1.1.1.213), encoded by NZ_CP035385_1_854100_854900. KEGG R08955; MetaNetX MNXR112445.
- H+ + NADPH + Allopregnan-20alpha-ol-3-one <=> NADP + Allopregnane-3alpha,20alpha-diol in the cytosol. 5alpha-pregnane-3alpha,20alpha-diol:NADP+ oxidoreductase(A-specific) (EC 1.1.1.213), encoded by NZ_CP035385_1_854100_854900. KEGG R08960; MetaNetX MNXR112449.